EMBL GEMs Clostridium aerotolerans DSM 5434: Tyrosine, Tryptophan, and Phenylalanine Metabolism
Organism: Clostridium aerotolerans DSM 5434
22 reactions and 29 genes.
The model file names no subsystems; reactions are grouped by the subsystem or pathway that their identifiers have in BiGG, VMH, KEGG or MetaCyc, so a group may be only a fragment of its pathway.

1. 3-deoxy-D-arabino-heptulosonate 7-phosphate synthetase (DDPA), EC 2.5.1.54
   D-Erythrose 4-phosphate + H2O + Phosphoenolpyruvate -> 2-Dehydro-3-deoxy-D-arabino-heptonate 7-phosphate + Phosphate  (cytosol)
   Genes: WP_026890187.1 or WP_026892205.1

2. 3-dehydroquinate synthase (DHQS), EC 4.2.3.4
   2-Dehydro-3-deoxy-D-arabino-heptonate 7-phosphate -> 3-Dehydroquinate + Phosphate  (cytosol)
   Genes: WP_026891315.1

3. 3-dehydroquinate dehydratase, irreversible (DHQTi), EC 4.2.1.10
   3-Dehydroquinate -> 3-Dehydroshikimate + H2O  (cytosol)
   Genes: WP_026890796.1

4. Shikimate dehydrogenase (SHK3Dr), EC 1.1.1.282
   3-Dehydroshikimate + H+ + NADPH <-> NADP+ + Shikimate  (cytosol)
   Genes: WP_026892036.1

5. Shikimate kinase (SHKK), EC 2.7.1.71
   ATP + Shikimate -> ADP + H+ + Shikimate 5-phosphate  (cytosol)
   Genes: WP_026892589.1 or WP_084326403.1

6. 3-phosphoshikimate 1-carboxyvinyltransferase (PSCVT), EC 2.5.1.19
   Phosphoenolpyruvate + Shikimate 5-phosphate <-> 5-O-(1-Carboxyvinyl)-3-phosphoshikimate + Phosphate  (cytosol)
   Genes: WP_026890185.1

7. Chorismate synthase (CHORS), EC 4.2.3.5
   5-O-(1-Carboxyvinyl)-3-phosphoshikimate -> Chorismate + Phosphate  (cytosol)
   Genes: WP_026892777.1

8. Anthranilate synthase (ANS), EC 4.1.3.27
   Chorismate + L-Glutamine -> Anthranilate + L-Glutamate + H+ + Pyruvate  (cytosol)
   Genes: WP_026892854.1 or WP_026893263.1 or (WP_026892853.1 and WP_026892854.1)

9. Anthranilate phosphoribosyltransferase (ANPRT), EC 2.4.2.18
   Anthranilate + 5-Phospho-alpha-D-ribose 1-diphosphate -> Diphosphate + N-(5-Phospho-D-ribosyl)anthranilate  (cytosol)
   Genes: WP_026892854.1 or WP_026892855.1

10. Phosphoribosylanthranilate isomerase (irreversible) (PRAIi), EC 5.3.1.24
   N-(5-Phospho-D-ribosyl)anthranilate -> 1-(2-Carboxyphenylamino)-1-deoxy-D-ribulose 5-phosphate  (cytosol)
   Genes: WP_026892857.1

11. Indole-3-glycerol-phosphate synthase (IGPS), EC 4.1.1.48
   1-(2-Carboxyphenylamino)-1-deoxy-D-ribulose 5-phosphate + H+ -> C'-(3-Indolyl)-glycerol 3-phosphate + CO2 + H2O  (cytosol)
   Genes: WP_026892856.1 or WP_026892857.1

12. Tryptophan synthase (indoleglycerol phosphate) (TRPS1), EC 4.2.1.20
   C'-(3-Indolyl)-glycerol 3-phosphate + L-Serine -> Glyceraldehyde 3-phosphate + H2O + L-Tryptophan  (cytosol)
   Genes: WP_026892858.1 and WP_026892859.1

13. Tryptophan synthase (indoleglycerol phosphate) (TRPS3), EC 4.2.1.20
   C'-(3-Indolyl)-glycerol 3-phosphate -> Glyceraldehyde 3-phosphate + Indole  (cytosol)
   Genes: WP_026892859.1

14. Tryptophan synthase (indole) (TRPS2), EC 4.2.1.20
   Indole + L-Serine -> H2O + L-Tryptophan  (cytosol)
   Genes: WP_026892858.1

15. Phenylalanine transaminase (PHETA1), EC 2.6.1.9
   2-Oxoglutarate + L-Phenylalanine <-> L-Glutamate + Phenylpyruvate  (cytosol)
   Genes: WP_026889923.1 or WP_026890660.1 or WP_026890971.1 or WP_026891741.1 or WP_026893208.1 or WP_034598064.1 or WP_034599802.1

16. Tyrosine transaminase (TYRTA), EC 2.6.1.1, 2.6.1.5, 2.6.1.57
   2-Oxoglutarate + L-Tyrosine <-> 3-(4-Hydroxyphenyl)pyruvate + L-Glutamate  (cytosol)
   Genes: WP_026890660.1 or WP_026890971.1 or WP_026891741.1 or WP_026893208.1 or WP_034598064.1

17. Indolepyruvate ferredoxin oxidoreductase (hydroxyphenylpyvurate) (IOR3b)
   3-(4-Hydroxyphenyl)pyruvate + CoA + Ferredoxin (oxidized form 4:2) <-> CO2 + H+ + 4 Hydroxyphenylacetyl CoA C29H42N7O18P3S + Ferredoxin (reduced form 4:2)  (cytosol)
   Genes: WP_026891551.1 and WP_026891552.1

18. Indolepyruvate ferredoxin oxidoreductase (phenylpyvurate) (IOR2b)
   CoA + Phenylpyruvate + Ferredoxin (oxidized form 4:2) <-> CO2 + H+ + Phenylacetyl-CoA + Ferredoxin (reduced form 4:2)  (cytosol)
   Genes: WP_026891551.1 and WP_026891552.1

19. Chorismate mutase (CHORM), EC 5.4.99.5
   Chorismate -> Prephenate  (cytosol)
   Genes: WP_024837287.1 or WP_026890187.1 or WP_026891953.1

20. Prephenate dehydrogenase (PPND), EC 1.3.1.12
   NAD+ + Prephenate -> 3-(4-Hydroxyphenyl)pyruvate + CO2 + NADH  (cytosol)
   Genes: WP_026890186.1

21. Prephenate dehydratase (PPNDH), EC 4.2.1.91
   H+ + Prephenate -> CO2 + H2O + Phenylpyruvate  (cytosol)
   Genes: WP_026891953.1

22. Quinate dehydrogenase (QUINDH), EC 1.1.1.282
   NAD+ + Quinate <-> 3-Dehydroquinate + 2 H+ + NADH  (cytosol)
   Genes: WP_026892036.1

Genes: WP_026892854.1, WP_026892855.1, WP_026893263.1, WP_026892853.1, WP_024837287.1, WP_026890187.1, WP_026891953.1, WP_026892777.1, WP_026892205.1, WP_026891315.1, WP_026890796.1, WP_026892856.1, WP_026892857.1, WP_026891551.1, WP_026891552.1, WP_026889923.1, WP_026890660.1, WP_026890971.1, WP_026891741.1, WP_026893208.1, WP_034598064.1, WP_034599802.1, WP_026890186.1, WP_026890185.1, WP_026892036.1, WP_026892589.1, WP_084326403.1, WP_026892858.1, WP_026892859.1